Pyrimidine metabolism in an organism or community that the file does not name
Subsystem of GCF_964063355.1_Latilactobacillus_curvatus_CIRM-BIA2781_protein_gapfilled_noO2_appliedMedium (Shinzen31/models_gapfilled), a genome-scale metabolic model of an organism or community that the file does not name. It holds 49 reactions and 28 genes.
The model file names no subsystems; reactions are grouped by the subsystem or pathway that their identifiers have in BiGG, VMH, KEGG or MetaCyc, so a group may be only a fragment of its pathway.

reaction | equation | compartment | EC | gene rule | PMID
rxn00797_c0: Uridine ribohydrolase | Uridine + H2O <-> Uracil + D-Ribose | cytosol | 3.2.2.3, 3.2.2.8 | WP_004270440.1 | -
rxn00711_c0: UMP:diphosphate phospho-alpha-D-ribosyltransferase | Uracil + PRPP -> PPi + H+ + UMP | cytosol | 2.4.2.9 | WP_039099085.1 and WP_004269972.1 | -
rxn01679_c0: dUTP:uridine 5'-phosphotransferase | Uridine + dUTP <-> H+ + UMP + dUDP | cytosol | 2.7.1.48 | WP_004265261.1 | -
rxn00119_c0: ATP:UMP phosphotransferase | ATP + H+ + UMP <-> ADP + UDP | cytosol | 2.7.4.14, 2.7.4.22, 2.7.4.4 | WP_004265421.1 | -
rxn01370_c0: dGTP:uridine 5'-phosphotransferase | dGTP + Uridine <-> H+ + UMP + dGDP | cytosol | 2.7.1.48 | WP_004265261.1 | -
rxn00715_c0: ITP:uridine 5'-phosphotransferase | ITP + Uridine <-> H+ + IDP + UMP | cytosol | 2.7.1.48 | WP_004265261.1 | -
rxn00707_c0: ITP:cytidine 5'-phosphotransferase | ITP + Cytidine <-> IDP + CMP + H+ | cytosol | 2.7.1.48 | WP_004265261.1 | -
rxn01129_c0: dATP:uridine 5'-phosphotransferase | dATP + Uridine <-> H+ + UMP + dADP | cytosol | 2.7.1.48 | WP_004265261.1 | -
rxn01674_c0: dCTP:uridine 5'-phosphotransferase | Uridine + dCTP <-> H+ + UMP + dCDP | cytosol | 2.7.1.48 | WP_004265261.1 | -
rxn01705_c0: dCTP:cytidine 5'-phosphotransferase | dCTP + Cytidine <-> CMP + H+ + dCDP | cytosol | 2.7.1.48 | WP_004265261.1 | -
rxn01219_c0: ATP:dCMP phosphotransferase | ATP + H+ + dCMP <-> ADP + dCDP | cytosol | 2.7.4.14, 2.7.4.25 | WP_004270391.1 | -
rxn01128_c0: dATP:cytidine 5'-phosphotransferase | dATP + Cytidine <-> CMP + H+ + dADP | cytosol | 2.7.1.48 | WP_004265261.1 | -
rxn01510_c0: dGTP:cytidine 5'-phosphotransferase | dGTP + Cytidine <-> CMP + H+ + dGDP | cytosol | 2.7.1.48 | WP_004265261.1 | -
rxn01706_c0: dUTP:cytidine 5'-phosphotransferase | dUTP + Cytidine <-> CMP + H+ + dUDP | cytosol | 2.7.1.48 | WP_004265261.1 | -
rxn01517_c0: ATP:dUMP phosphotransferase | ATP + H+ + dUMP <-> ADP + dUDP | cytosol | 2.7.4.4, 2.7.4.9 | WP_039098227.1 | -
rxn01541_c0: Cytidine ribohydrolase | H2O + Cytidine <-> Cytosine + D-Ribose | cytosol | 3.2.2.3, 3.2.2.8 | WP_004270440.1 | -
rxn00717_c0: Cytosine aminohydrolase | H2O + H+ + Cytosine -> NH3 + Uracil | cytosol | 3.5.4.1 | WP_065825566.1 | -
rxn01361_c0: (S)-dihydroorotate:NAD+ oxidoreductase | S-Dihydroorotate + NAD <-> NADH + H+ + Orotate | cytosol | 1.3.1.14, 1.3.3.2 | WP_054644478.1 or WP_260154021.1 | -
rxn01362_c0: Orotidine-5'-phosphate:diphosphate phospho-alpha-D-ribosyl-transferase | PRPP + Orotate -> Orotidylic acid + PPi + H+ | cytosol | 2.4.2.10 | WP_004270431.1 | -
rxn00710_c0: orotidine-5'-phosphate carboxy-lyase (UMP-forming) | H+ + Orotidylic acid -> CO2 + UMP | cytosol | 4.1.1.23 | WP_064777148.1 | -
rxn01217_c0: dCMP aminohydrolase | dCMP + H2O + H+ -> dUMP + NH3 | cytosol | 3.5.4.12 | WP_126133318.1 | -
rxn01520_c0: 5,10-Methylenetetrahydrofolate:dUMP C-methyltransferase | 5-10-Methylenetetrahydrofolate + dUMP -> dTMP + Dihydrofolate | cytosol | 2.1.1.45 | WP_223315746.1 | -
rxn01513_c0: ATP:dTMP phosphotransferase | ATP + H+ + dTMP <-> dTDP + ADP | cytosol | 2.7.4.12, 2.7.4.13, 2.7.4.9 | WP_039098227.1 | -
rxn00414_c0: hydrogen-carbonate:L-glutamine amido-ligase (ADP-forming, carbamate-phosphorylating) | H2CO3 + H2O + 2 ATP + L-Glutamine -> Carbamoylphosphate + 2 ADP + Phosphate + L-Glutamate + 2 H+ | cytosol | 6.3.5.5 | WP_004270418.1 and WP_367370099.1 | -
rxn01018_c0: Carbamoyl-phosphate:L-aspartate carbamoyltransferase | L-Aspartate + Carbamoylphosphate -> Phosphate + H+ + N-Carbamoyl-L-aspartate | cytosol | 2.1.3.2 | WP_116843592.1 | -
rxn01465_c0: (S)-Dihydroorotate amidohydrolase | H2O + S-Dihydroorotate <-> N-Carbamoyl-L-aspartate + H+ | cytosol | 3.5.2.3 | WP_251931937.1 | -
rxn00709_c0: ATP:uridine 5'-phosphotransferase | ATP + Uridine -> ADP + H+ + UMP | cytosol | 2.7.1.48 | WP_004265261.1 | -
rxn00117_c0: ATP:UDP phosphotransferase | ATP + UDP <-> ADP + UTP | cytosol | 2.7.4.6 | - | -
rxn00412_c0: UTP:L-glutamine amido-ligase (ADP-forming) | UTP + H2O + ATP + L-Glutamine -> ADP + Phosphate + L-Glutamate + CTP + 2 H+ | cytosol | 6.3.4.2 | WP_367369957.1 | -
rxn05235_c0: 2'-Deoxyuridine 5'-triphosphate:oxydized-thioredoxin 2'-oxidoreductase | CTP + trdrd -> dCTP + H2O + trdox | cytosol | 1.17.4.2 | WP_050802263.1 | -
rxn05289_c0: NADPH:oxidized-thioredoxin oxidoreductase | NADPH + H+ + trdox <-> NADP + trdrd | cytosol | 1.6.4.5, 1.8.1.9 | WP_064776963.1 or WP_367370190.1 | -
rxn06075_c0: 2'-Deoxyuridine 5'-diphosphate:oxidized-thioredoxin 2'-oxidoreductase | UDP + trdrd -> dUDP + H2O + trdox | cytosol | 1.17.4.1 | WP_004270820.1 and WP_004265795.1 and WP_056966989.1 | -
rxn06076_c0: 2'-Deoxycytidine diphosphate:oxidized-thioredoxin 2'-oxidoreductase | CDP + trdrd -> dCDP + H2O + trdox | cytosol | 1.17.4.1 | WP_004270820.1 and WP_004265795.1 and WP_056966989.1 | -
rxn05236_c0: 2'-Deoxyuridine 5'-triphosphate:oxydized-thioredoxin 2'-oxidoreductase | UTP + trdrd -> H2O + dUTP + trdox | cytosol | 1.17.4.2 | WP_050802263.1 | -
rxn01519_c0: dUTP nucleotidohydrolase | H2O + dUTP -> PPi + 2 H+ + dUMP | cytosol | 3.6.1.19, 3.6.1.23 | WP_004265089.1 | -
rxn00409_c0: ATP:CDP phosphotransferase | ATP + CDP <-> ADP + CTP | cytosol | 2.7.4.6 | - | -
rxn00368_c0: UTP:cytidine 5'-phosphotransferase | UTP + Cytidine -> UDP + CMP + H+ | cytosol | 2.7.1.48 | WP_004265261.1 | -
rxn00410_c0: UTP:ammonia ligase(ADP-forming) | ATP + NH3 + UTP -> ADP + Phosphate + CTP + 2 H+ | cytosol | 6.3.4.2 | WP_367369957.1 | -
rxn00712_c0: UTP:uridine 5'-phosphotransferase | UTP + Uridine -> UDP + H+ + UMP | cytosol | 2.7.1.48 | WP_004265261.1 | -
rxn00365_c0: ATP:cytidine 5'-phosphotransferase | ATP + Cytidine -> ADP + CMP + H+ | cytosol | 2.7.1.-, 2.7.1.213, 2.7.1.48 | WP_004265261.1 | -
rxn01515_c0: dTTP:cytidine 5'-phosphotransferase | TTP + Cytidine -> CMP + H+ + dTDP | cytosol | 2.7.1.48 | WP_004265261.1 | -
rxn01143_c0: ATP:thymidine 5'-phosphotransferase | Thymidine + ATP -> ADP + H+ + dTMP | cytosol | 2.7.1.21 | WP_076787653.1 | -
rxn01516_c0: dTTP:uridine 5'-phosphotransferase | Uridine + TTP -> H+ + UMP + dTDP | cytosol | 2.7.1.48 | WP_004265261.1 | -
rxn00364_c0: ATP:CMP phosphotransferase | ATP + CMP + H+ <-> ADP + CDP | cytosol | 2.7.4.14, 2.7.4.25 | WP_004270391.1 | -
rxn00369_c0: GTP:cytidine 5'-phosphotransferase | GTP + Cytidine -> GDP + CMP + H+ | cytosol | 2.7.1.-, 2.7.1.48 | WP_004265261.1 | -
rxn01218_c0: 2'-Deoxycytidine 5'-monophosphate phosphohydrolase | H2O + dCMP -> Deoxycytidine + Phosphate | cytosol | 3.1.3.-, 3.1.3.5 | WP_367370177.1 | -
rxn00713_c0: GTP:uridine 5'-phosphotransferase | GTP + Uridine -> GDP + H+ + UMP | cytosol | 2.7.1.48 | WP_004265261.1 | -
rxn01518_c0: ATP:deoxyuridine 5'-phosphotransferase | Deoxyuridine + ATP -> ADP + H+ + dUMP | cytosol | 2.7.1.21 | WP_076787653.1 | -
rxn01025_c0: 5-Methylcytosine aminohydrolase | 5-Methylcytosine + H2O + H+ -> Thymine + NH3 | cytosol | 3.5.4.1 | WP_065825566.1 | -